Reactions with no subsystem in Lactobacillus equicursoris DSM 19284 = JCM 14600 = CIP 110162 (part 2 of 2)
Subsystem of Lactobacillus equicursoris DSM 19284 = JCM 14600 = CIP 110162 (Tjmoutinho/Lactobacillus), a genome-scale metabolic model of Lactobacillus equicursoris DSM 19284 = JCM 14600 = CIP 110162. It holds 273 reactions and 188 genes.

136. 10-methyl-3-hydroxy-dodecanoyl-ACP hydro-lyase (rxn05373_c), EC 4.2.1.0
   10-methyl-3-hydroxy-dodecanoyl-ACP => H2O + 10-methyl-trans-dodec-2-enoyl-ACP  (cytosol)

137. 10-methyl-trans-dodec-2-enoyl-ACP:NAD+ oxidoreductase (A-specific) (rxn05436_c), EC 1.3.1.0
   NADH + H+ + 10-methyl-trans-dodec-2-enoyl-ACP => NAD + 10-methyl-dodecanoyl-ACP  (cytosol)
   Genes: 1293597_._4_._peg_._1327

138. 10-methyl-dodecanoyl-ACP:malonyl-[acyl-carrier-protein] C-acyltransferase (decarboxylating) (rxn05375_c), EC 2.3.1.0
   Malonyl-acyl-carrierprotein- + 10-methyl-dodecanoyl-ACP => CO2 + ACP + 12-methyl-3-oxo-tetra-decanoyl-ACP  (cytosol)
   Genes: 1293597_._4_._peg_._1333 and 1293597_._4_._peg_._1337

139. 12-methyl-3-oxo-tetra-decanoyl-ACP:NADP+ oxidoreductase (rxn05376_c), EC 1.1.1.0
   NADPH + H+ + 12-methyl-3-oxo-tetra-decanoyl-ACP => NADP + 12-methyl-3-hydroxy-tetra-decanoyl-ACP  (cytosol)

140. 12-methyl-3-hydroxy-tetra-decanoyl-ACP hydro-lyase (rxn05377_c), EC 4.2.1.0
   12-methyl-3-hydroxy-tetra-decanoyl-ACP => H2O + 12-methyl-trans-tetra-dec-2-enoyl-ACP  (cytosol)

141. 12-methyl-trans-tetra-dec-2-enoyl-ACP:NAD+ oxidoreductase (A-specific) (rxn05437_c), EC 1.3.1.0
   NADH + H+ + 12-methyl-trans-tetra-dec-2-enoyl-ACP => NAD + 12-methyl-tetra-decanoyl-ACP  (cytosol)
   Genes: 1293597_._4_._peg_._1327

142. 12-methyl-tetra-decanoyl-ACP:malonyl-[acyl-carrier-protein] C-acyltransferase (decarboxylating) (rxn05379_c), EC 2.3.1.0
   Malonyl-acyl-carrierprotein- + 12-methyl-tetra-decanoyl-ACP => CO2 + ACP + 14-methyl-3-oxo-hexa-decanoyl-ACP  (cytosol)
   Genes: 1293597_._4_._peg_._1333 and 1293597_._4_._peg_._1337

143. 14-methyl-3-oxo-hexa-decanoyl-ACP:NADP+ oxidoreductase (rxn05380_c), EC 1.1.1.0
   NADPH + H+ + 14-methyl-3-oxo-hexa-decanoyl-ACP => NADP + 14-methyl-3-hydroxy-hexa-decanoyl-ACP  (cytosol)

144. 14-methyl-3-hydroxy-hexa-decanoyl-ACP hydro-lyase (rxn05381_c), EC 4.2.1.0
   14-methyl-3-hydroxy-hexa-decanoyl-ACP => H2O + 14-methyl-trans-hexa-dec-2-enoyl-ACP  (cytosol)

145. 14-methyl-trans-hexa-dec-2-enoyl-ACP:NAD+ oxidoreductase (A-specific) (rxn05438_c), EC 1.3.1.0
   NADH + H+ + 14-methyl-trans-hexa-dec-2-enoyl-ACP => NAD + 14-methyl-hexa-decanoyl-ACP  (cytosol)
   Genes: 1293597_._4_._peg_._1327

146. DNA replication (rxn13783_c)
   => DNA replication  (cytosol)
   Genes: (1293597_._4_._peg_._1499 or 1293597_._4_._peg_._437) and (1293597_._4_._peg_._1608 or 1293597_._4_._peg_._365) and 1293597_._4_._peg_._1192 and 1293597_._4_._peg_._1193 and 1293597_._4_._peg_._1506 and 1293597_._4_._peg_._1507 and 1293597_._4_._peg_._1513 and 1293597_._4_._peg_._163 and 1293597_._4_._peg_._270 and 1293597_._4_._peg_._367 and 1293597_._4_._peg_._368 and 1293597_._4_._peg_._370 and 1293597_._4_._peg_._371 and 1293597_._4_._peg_._518 and 1293597_._4_._peg_._600 and 1293597_._4_._peg_._678 and 1293597_._4_._peg_._694 and 1293597_._4_._peg_._898 and 1293597_._4_._peg_._904

147. ATP:guanidinoethyyl-methyl-phosphate phosphotransferase (rxn03046_c), EC 2.7.3.7
   ATP + Guanidinoethyl methyl phosphate <=> ADP + H+ + N'-Phosphoguanidinoethyl methyl phosphate  (cytosol)
   Genes: 1293597_._4_._peg_._1482

148. ATP:D-ribose-5-phosphate 1-phosphotransferase (rxn00771_c), EC 2.7.1.18
   ATP + H+ + ribose-5-phosphate <=> ADP + Ribose 1,5-bisphosphate  (cytosol)
   Genes: 1293597_._4_._peg_._18

149. isohexadecanoyl-phosphatidate cytidylyltransferase (rxn10225_c), EC 2.7.7.41
   CTP + 1,2-diisohexadecanoyl-sn-glycerol 3-phosphate <=> PPi + H+ + CDP-1,2-diisohexadecanoylglycerol  (cytosol)
   Genes: 1293597_._4_._peg_._647

150. rxn03463 (rxn03463_c), EC 2.4.99.8
   CMP-N-acetylneuraminate + GT1a <=> CMP + H+ + GQ1  (cytosol)
   Genes: 1293597_._4_._peg_._732

151. Lactose galactohydrolase (rxn00816_c), EC 3.2.1.108, 3.2.1.23
   H2O + LACT <=> D-Glucose + Galactose  (cytosol)
   Genes: 1293597_._4_._peg_._851 or 1293597_._4_._peg_._851

152. Maltodextrin glucosidase (maltopentaose) (rxn08934_c)
   H2O + Maltopentaose <=> D-Glucose + Maltotetraose  (cytosol)
   Genes: 1293597_._4_._peg_._758

153. Maltodextrin glucosidase (maltohexaose) (rxn08935_c)
   H2O + Maltohexaose <=> D-Glucose + Maltopentaose  (cytosol)
   Genes: 1293597_._4_._peg_._758

154. Maltodextrin glucosidase (maltotetraose) (rxn08933_c)
   H2O + Maltotetraose <=> D-Glucose + Amylotriose  (cytosol)
   Genes: 1293597_._4_._peg_._758

155. D-glucose aldose-ketose-isomerase (rxn00223_c), EC 5.3.1.5
   D-Glucose <=> D-Fructose  (cytosol)
   Genes: 1293597_._4_._peg_._23

156. ATP:D-fructose 6-phosphotransferase (rxn00547_c), EC 2.7.1.1, 2.7.1.4
   ATP + D-Fructose <=> ADP + H+ + D-fructose-6-phosphate  (cytosol)
   Genes: 1293597_._4_._peg_._797

157. ITP:D-fructose-6-phosphate 1-phosphotransferase (rxn00557_c), EC 2.7.1.11
   ITP + D-fructose-6-phosphate <=> H+ + IDP + D-fructose-1,6-bisphosphate  (cytosol)
   Genes: 1293597_._4_._peg_._385 or 1293597_._4_._peg_._386

158. UTP:D-fructose-6-phosphate 1-phosphotransferase (rxn00556_c), EC 2.7.1.11
   UTP + D-fructose-6-phosphate <=> UDP + H+ + D-fructose-1,6-bisphosphate  (cytosol)
   Genes: 1293597_._4_._peg_._385 or 1293597_._4_._peg_._386

159. ADP:D-fructose-6-phosphate 1-phosphotransferase (rxn04043_c), EC 2.7.1.146
   ADP + D-fructose-6-phosphate <=> AMP + 2 H+ + D-fructose-1,6-bisphosphate  (cytosol)
   Genes: 1293597_._4_._peg_._1854

160. CTP:D-fructose-6-phosphate 1-phosphotransferase (rxn00554_c), EC 2.7.1.11
   CTP + D-fructose-6-phosphate <=> H+ + CDP + D-fructose-1,6-bisphosphate  (cytosol)
   Genes: 1293597_._4_._peg_._385 or 1293597_._4_._peg_._386

161. D-Mannitol-1-phosphate:NAD+ 5-oxidoreductase (rxn00546_c), EC 1.1.1.17
   NAD + D-mannitol-1-phosphate <=> NADH + H+ + D-fructose-6-phosphate  (cytosol)
   Genes: 1293597_._4_._peg_._983 or 1293597_._4_._peg_._983

162. D-mannose-6-phosphate aldose-ketose-isomerase (rxn00559_c), EC 5.3.1.8
   D-mannose-6-phosphate <=> D-fructose-6-phosphate  (cytosol)
   Genes: 1293597_._4_._peg_._798

163. D-glucose-6-phosphate aldose-ketose-isomerase (rxn00558_c), EC 5.3.1.9
   D-glucose-6-phosphate <=> D-fructose-6-phosphate  (cytosol)
   Genes: 1293597_._4_._peg_._23

164. Maltodextrin glucosidase (maltoheptaose) (rxn08936_c)
   H2O + Maltoheptaose <=> D-Glucose + Maltohexaose  (cytosol)
   Genes: 1293597_._4_._peg_._758

165. Gal-beta1->3GalNAc-beta1->4Gal-beta1->4Glc-beta1->1'Cer galactohydrolase (rxn03462_c), EC 3.2.1.23
   H2O + GA1 <=> Galactose + GA2  (cytosol)
   Genes: 1293597_._4_._peg_._851

166. ATP:nucleoside-phosphate phosphotransferase (rxn05814_c), EC 2.7.4.4
   ATP + Nucleoside phosphate <=> ADP + NDP  (cytosol)
   Genes: 1293597_._4_._peg_._696

167. CDP-diacylglycerol synthetase (n-C14:1) (rxn08308_c), EC 2.7.7.41
   CTP + 1,2-ditetradec-7-enoyl-sn-glycerol 3-phosphate <=> PPi + H+ + CDP-1,2-ditetradec-7-enoylglycerol  (cytosol)
   Genes: 1293597_._4_._peg_._647

168. O3-acetyl-L-serine:thiosulfate 2-amino-2-carboxyethyltransferase (reducing, L-cysteine-forming) (rxn05733_c), EC 2.5.1.47, 2.5.1.49
   H2S2O3 + O-Acetyl-L-serine + trdrd => Acetate + H+ + Sulfite + L-Cysteine + trdox  (cytosol)
   Genes: 1293597_._4_._peg_._482

169. rxn03185 (rxn03185_c), EC 2.4.99.8
   CMP-N-acetylneuraminate + GD1a <=> CMP + H+ + GT1b  (cytosol)
   Genes: 1293597_._4_._peg_._732

170. rxn02687 (rxn02687_c), EC 1.1.1.379, 1.2.1.-
   NAD + (R)-Mandelate <=> NADH + H+ + Benzoylformate  (cytosol)
   Genes: 1293597_._4_._peg_._655

171. ATP:sedoheptulose 1-phosphotransferase (rxn02703_c), EC 2.7.1.3
   ATP + Volemulose <=> ADP + Sedoheptulose 1-phosphate  (cytosol)
   Genes: 1293597_._4_._peg_._966

172. reduced-riboflavin:NAD+ oxidoreductase (rxn08521_c), EC 1.5.1.30, 1.5.1.41
   NADH + 2 H+ + Riboflavin <=> NAD + Reduced riboflavin  (cytosol)
   Genes: 1293597_._4_._peg_._729

173. 2-Acetolactate carboxy-lyase (rxn02113_c), EC 4.1.1.5
   H+ + ALCTT => CO2 + ACTN  (cytosol)
   Genes: 1293597_._4_._peg_._925

174. NAD kinase (dTTP) (rxn10060_c), EC 2.7.1.23
   NAD + TTP <=> NADP + H+ + dTDP  (cytosol)
   Genes: 1293597_._4_._peg_._123

175. methionyl aminopeptidase (rxn12638_c)
   H2O + gly-pro-L => Glycine + L-Proline  (cytosol)
   Genes: 1293597_._4_._peg_._552 or 1293597_._4_._peg_._725

176. isotetradecanoyl-phosphatidate cytidylyltransferase (rxn10222_c), EC 2.7.7.41
   CTP + 1,2-diisotetradecanoyl-sn-glycerol 3-phosphate <=> PPi + H+ + CDP-1,2-diisotetradecanoylglycerol  (cytosol)
   Genes: 1293597_._4_._peg_._647

177. lactate oxidation (rxn08792_c), EC 1.1.2.3
   L-Lactate + Ubiquinone-8 => Pyruvate + Ubiquinol-8  (cytosol)
   Genes: 1293597_._4_._peg_._1037 or 1293597_._4_._peg_._1425

178. Biuret amidohydrolase (rxn03848_c), EC 3.5.1.84
   H2O + H+ + Biuret <=> CO2 + NH3 + Urea  (cytosol)
   Genes: 1293597_._4_._peg_._1026 or 1293597_._4_._peg_._527

179. 14-methyl-trans-pentadec-2-enoyl-ACP:NAD+ oxidoreductase (A-specific) (rxn05450_c), EC 1.3.1.0
   NADH + H+ + 14-methyl-trans-pentadec-2-enoyl-ACP => NAD + 14-methyl-pentadecanoyl-ACP  (cytosol)
   Genes: 1293597_._4_._peg_._1327

180. Undecaprenyl-diphospho-N-acetylmuramoyl-(N-acetylglucosamine)- (rxn03406_c), EC 6.3.1.2
   ATP + NH3 + Undecaprenyl-diphospho-N-acetylmuramoyl-(N-acetylglucosamine)-L-alanyl-D-glutamyl-L-lysyl-D-alanyl-D-alanine => ADP + Phosphate + H+ + Undecaprenyl-diphospho-N-acetylmuramoyl-(N-acetylglucosamine)-L-alanyl-D-glutaminyl-L-lysyl-D-alanyl-D-alanine  (cytosol)
   Genes: 1293597_._4_._peg_._470

181. 10-methyl-trans-undec-2-enoyl-ACP:NAD+ oxidoreductase (A-specific) (rxn05448_c), EC 1.3.1.0
   NADH + H+ + 10-methyl-trans-undec-2-enoyl-ACP => NAD + 10-methyl-undecanoyl-ACP  (cytosol)
   Genes: 1293597_._4_._peg_._1327

182. 10-methyl-undecanoyl-ACP:malonyl-[acyl-carrier-protein] C-acyltransferase (decarboxylating) (rxn05425_c), EC 2.3.1.0
   Malonyl-acyl-carrierprotein- + 10-methyl-undecanoyl-ACP => CO2 + ACP + 12-methyl-3-oxo-tridecanoyl-ACP  (cytosol)
   Genes: 1293597_._4_._peg_._1333 and 1293597_._4_._peg_._1337

183. 6-methyl-trans-hept-2-enoyl-ACP:NAD+ oxidoreductase (A-specific) (rxn05446_c), EC 1.3.1.0
   NADH + H+ + 6-methyl-trans-hept-2-enoyl-ACP => NAD + 6-methyl-heptanoyl-ACP  (cytosol)
   Genes: 1293597_._4_._peg_._1327

184. 6-methyl-heptanoyl-ACP:malonyl-[acyl-carrier-protein] C-acyltransferase (decarboxylating) (rxn05417_c), EC 2.3.1.0
   Malonyl-acyl-carrierprotein- + 6-methyl-heptanoyl-ACP => CO2 + ACP + 8-methyl-3-oxo-nonanoyl-ACP  (cytosol)
   Genes: 1293597_._4_._peg_._1333 and 1293597_._4_._peg_._1337

185. guanylate kinase (GMP:dATP) (rxn09562_c)
   H+ + dATP + GMP <=> GDP + dADP  (cytosol)
   Genes: 1293597_._4_._peg_._696

186. rxn03282 (rxn03282_c), EC 1.1.1.1
   NAD + 5beta-Cholestane-3alpha,7alpha,26-triol <=> NADH + H+ + 3alpha,7alpha-Dihydroxy-5beta-cholestan-26-al  (cytosol)
   Genes: 1293597_._4_._peg_._1556 or 1293597_._4_._peg_._1883 or 1293597_._4_._peg_._597

187. Isomaltose 6-alpha-D-glucanohydrolase (rxn01259_c), EC 3.2.1.10
   H2O + Brachiose => 2 D-Glucose  (cytosol)
   Genes: 1293597_._4_._peg_._758

188. RNA transcription (rxn13784_c)
   => RNA transcription  (cytosol)
   Genes: (1293597_._4_._peg_._1908 or 1293597_._4_._peg_._1909 or 1293597_._4_._peg_._1910) and (1293597_._4_._peg_._396 or 1293597_._4_._peg_._808) and 1293597_._4_._peg_._1059 and 1293597_._4_._peg_._1060 and 1293597_._4_._peg_._373 and 1293597_._4_._peg_._642 and 1293597_._4_._peg_._679 and 1293597_._4_._peg_._807 and 1293597_._4_._peg_._840

189. CDP-diacylglycerol synthetase (n-C12:0) (rxn08306_c), EC 2.7.7.41
   CTP + 1,2-didodecanoyl-sn-glycerol 3-phosphate <=> PPi + H+ + CDP-1,2-didodecanoylglycerol  (cytosol)
   Genes: 1293597_._4_._peg_._647

190. alpha-D-Hexose 1-phosphate 1,6-phosphomutase (rxn02379_c), EC 5.4.2.2
   alpha-D-Hexose 1-phosphate <=> alpha-D-Hexose 6-phosphate  (cytosol)
   Genes: 1293597_._4_._peg_._755

191. aminopeptidase (rxn12643_c), EC 3.4.13.18
   H2O + Ala-Leu => L-Alanine + L-Leucine  (cytosol)
   Genes: 1293597_._4_._peg_._552 or 1293597_._4_._peg_._725

192. isotetradecanoyl-lipoteichoic acid synthesis (n=24), linked, unsubstituted (rxn10294_c), EC 2.7.8.12
   24 CDPglycerol + Diglucosyl-1,2 diisotetradecanoylglycerol <=> 24 CMP + 24 H+ + Isotetradecanoyllipoteichoic acid (n=24), linked, unsubstituted  (cytosol)
   Genes: 1293597_._4_._peg_._1270

193. isotetradecanoyl-lipoteichoic acid synthesis (n=24), unlinked, D-alanine substituted (rxn10321_c)
   24 ATP + 24 D-Alanine + Isotetradecanoyllipoteichoic acid (n=24), linked, unsubstituted => 24 PPi + 24 AMP + 48 H+ + Isotetradecanoyllipoteichoic acid (n=24), linked, D-alanine substituted  (cytosol)
   Genes: 1293597_._4_._peg_._1159

194. isotetradecanoyl-lipoteichoic acid synthesis (n=24), linked, glucose substituted (rxn10303_c), EC 2.4.1.52
   24 UDP-glucose + Isotetradecanoyllipoteichoic acid (n=24), linked, unsubstituted <=> 24 UDP + Isotetradecanoyllipoteichoic acid (n=24), linked, glucose substituted  (cytosol)
   Genes: 1293597_._4_._peg_._1273

195. Secondary_alcohol:NAD+ oxidoreductase (rxn05872_c), EC 1.1.1.1
   NAD + Secondary alcohol <=> NADH + H+ + Ketone  (cytosol)
   Genes: 1293597_._4_._peg_._1556 or 1293597_._4_._peg_._1883 or 1293597_._4_._peg_._597

196. Protein biosynthesis (rxn13782_c)
   => Protein biosynthesis  (cytosol)
   Genes: (1293597_._4_._peg_._421 or 1293597_._4_._peg_._463) and 1293597_._4_._peg_._1008 and 1293597_._4_._peg_._1012 and 1293597_._4_._peg_._1116 and 1293597_._4_._peg_._1316 and 1293597_._4_._peg_._1408 and 1293597_._4_._peg_._1523 and 1293597_._4_._peg_._1535 and 1293597_._4_._peg_._158 and 1293597_._4_._peg_._159 and 1293597_._4_._peg_._160 and 1293597_._4_._peg_._1693 and 1293597_._4_._peg_._1912 and 1293597_._4_._peg_._1913 and 1293597_._4_._peg_._1919 and 1293597_._4_._peg_._1967 and 1293597_._4_._peg_._1971 and 1293597_._4_._peg_._212 and 1293597_._4_._peg_._271 and 1293597_._4_._peg_._281 and 1293597_._4_._peg_._282 and 1293597_._4_._peg_._309 and 1293597_._4_._peg_._314 and 1293597_._4_._peg_._336 and 1293597_._4_._peg_._362 and 1293597_._4_._peg_._364 and 1293597_._4_._peg_._366 and 1293597_._4_._peg_._372 and 1293597_._4_._peg_._408 and 1293597_._4_._peg_._415 and 1293597_._4_._peg_._425 and 1293597_._4_._peg_._429 and 1293597_._4_._peg_._458 and 1293597_._4_._peg_._459 and 1293597_._4_._peg_._516 and 1293597_._4_._peg_._517 and 1293597_._4_._peg_._585 and 1293597_._4_._peg_._586 and 1293597_._4_._peg_._652 and 1293597_._4_._peg_._670 and 1293597_._4_._peg_._673 and 1293597_._4_._peg_._686 and 1293597_._4_._peg_._693 and 1293597_._4_._peg_._723 and 1293597_._4_._peg_._724 and 1293597_._4_._peg_._810 and 1293597_._4_._peg_._811 and 1293597_._4_._peg_._814 and 1293597_._4_._peg_._815 and 1293597_._4_._peg_._816 and 1293597_._4_._peg_._817 and 1293597_._4_._peg_._818 and 1293597_._4_._peg_._819 and 1293597_._4_._peg_._820 and 1293597_._4_._peg_._821 and 1293597_._4_._peg_._822 and 1293597_._4_._peg_._823 and 1293597_._4_._peg_._824 and 1293597_._4_._peg_._825 and 1293597_._4_._peg_._826 and 1293597_._4_._peg_._827 and 1293597_._4_._peg_._828 and 1293597_._4_._peg_._829 and 1293597_._4_._peg_._830 and 1293597_._4_._peg_._831 and 1293597_._4_._peg_._832 and 1293597_._4_._peg_._833 and 1293597_._4_._peg_._834 and 1293597_._4_._peg_._838 and 1293597_._4_._peg_._839 and 1293597_._4_._peg_._841 and 1293597_._4_._peg_._846 and 1293597_._4_._peg_._847 and 1293597_._4_._peg_._997

197. CDP-diacylglycerol synthetase (n-C16:1) (rxn08310_c), EC 2.7.7.41
   CTP + 1,2-dihexadec-9-enoyl-sn-glycerol 3-phosphate <=> PPi + H+ + CDP-1,2-dihexadec-9-enoylglycerol  (cytosol)
   Genes: 1293597_._4_._peg_._647

198. anteisopentadecanoyl-phosphatidate cytidylyltransferase (rxn10224_c), EC 2.7.7.41
   CTP + 1,2-dianteisopentadecanoyl-sn-glycerol 3-phosphate <=> PPi + H+ + CDP-1,2-dianteisopentadecanoylglycerol  (cytosol)
   Genes: 1293597_._4_._peg_._647

199. Maltodextrin glucosidase (dextrin) (rxn09989_c)
   5 H2O + Dextrin => 6 D-Glucose  (cytosol)
   Genes: 1293597_._4_._peg_._758

200. UDPglucosamine 4-epimerase (rxn02737_c), EC 5.1.3.16
   UDP-glucosamine <=> UDP-galactosamine  (cytosol)
   Genes: 1293597_._4_._peg_._1218

201. Arbutin 6-phosphate glucohydrolase (rxn08025_c), EC 3.2.1.86
   H2O + Arbutin-6P <=> D-glucose-6-phosphate + Quinol  (cytosol)
   Genes: 1293597_._4_._peg_._1341 or 1293597_._4_._peg_._1396 or 1293597_._4_._peg_._1397 or 1293597_._4_._peg_._167 or 1293597_._4_._peg_._168 or 1293597_._4_._peg_._1861 or 1293597_._4_._peg_._799

202. 6-phospho-beta-glucosidase (rxn09992_c)
   H2O + Salicin-6P => D-glucose-6-phosphate + Saligenin  (cytosol)
   Genes: 1293597_._4_._peg_._1341 or 1293597_._4_._peg_._1396 or 1293597_._4_._peg_._1397 or 1293597_._4_._peg_._167 or 1293597_._4_._peg_._168 or 1293597_._4_._peg_._1861 or 1293597_._4_._peg_._799

203. ATP:erythritol 4-phosphotransferase (rxn01754_c), EC 2.7.1.27
   ATP + Phycite <=> ADP + D-Erythritol 4-phosphate  (cytosol)
   Genes: 1293597_._4_._peg_._1468

204. 3-Oxooctodecanoyl-ACP:malonyl-[acyl-carrier-protein] C-acyltransferase (decarboxylating) (rxn05460_c), EC 2.3.1.0
   hexadecanoyl-acp + Malonyl-acyl-carrierprotein- => CO2 + ACP + 3-Oxooctodecanoyl-ACP  (cytosol)
   Genes: 1293597_._4_._peg_._1333 and 1293597_._4_._peg_._1337

205. rxn04132 (rxn04132_c)
   H2O + 5-Hydroxyisourate => CO2 + H+ + (R)-Allantoin  (cytosol)

206. anteisopentadecanoyl-lipoteichoic acid synthesis (n=24), linked, unsubstituted (rxn10296_c), EC 2.7.8.12
   24 CDPglycerol + Diglucosyl-1,2 dianteisopentadecanoylglycerol <=> 24 CMP + 24 H+ + Anteisopentadecanoyllipoteichoic acid (n=24), linked, unsubstituted  (cytosol)
   Genes: 1293597_._4_._peg_._1270

207. anteisopentadecanoyl-lipoteichoic acid synthesis (n=24), linked, glucose substituted (rxn10305_c), EC 2.4.1.52
   24 UDP-glucose + Anteisopentadecanoyllipoteichoic acid (n=24), linked, unsubstituted <=> 24 UDP + Anteisopentadecanoyllipoteichoic acid (n=24), linked, glucose substituted  (cytosol)
   Genes: 1293597_._4_._peg_._1273

208. anteisopentadecanoyl-lipoteichoic acid synthesis (n=24), unlinked, D-alanine substituted (rxn10323_c)
   24 ATP + 24 D-Alanine + Anteisopentadecanoyllipoteichoic acid (n=24), linked, unsubstituted => 24 PPi + 24 AMP + 47 H+ + Anteisopentadecanoyllipoteichoic acid (n=24), linked, D-alanine substituted  (cytosol)
   Genes: 1293597_._4_._peg_._1159

209. UDPglucose:cis-p-coumarate beta-D-glucosyltransferase (rxn06897_c), EC 2.4.1.209
   UDP-glucose + cis-p-Coumarate <=> UDP + 4'-O-beta-D-Glucosyl-cis-p-coumarate  (cytosol)
   Genes: 1293597_._4_._peg_._594

210. ATP:protein-L-histidine N(pi)-phosphotransferase (rxn06197_c), EC 2.7.13.1
   ATP + Protein histidine <=> ADP + H+ + Protein N-pros-phosphohistidine  (cytosol)
   Genes: 1293597_._4_._peg_._30 or 1293597_._4_._peg_._493

211. CDP-diacylglycerol synthetase (n-C18:1) (rxn08312_c), EC 2.7.7.41
   CTP + 1,2-dioctadec-11-enoyl-sn-glycerol 3-phosphate <=> PPi + H+ + CDP-1,2-dioctadec-11-enoylglycerol  (cytosol)
   Genes: 1293597_._4_._peg_._647

212. rxn06750 (rxn06750_c), EC 2.4.99.8
   CMP-N-acetylneuraminate + GM2 <=> CMP + H+ + GD2  (cytosol)
   Genes: 1293597_._4_._peg_._732

213. CDP-diacylglycerol synthetase (n-C16:0) (rxn08309_c), EC 2.7.7.41
   CTP + 1,2-dihexadecanoyl-sn-glycerol 3-phosphate <=> PPi + H+ + CDP-1,2-dihexadecanoylglycerol  (cytosol)
   Genes: 1293597_._4_._peg_._647

214. 4-methyl-trans-pent-2-enoyl-ACP:NAD+ oxidoreductase (A-specific) (rxn05445_c), EC 1.3.1.0
   NADH + H+ + 4-methyl-trans-pent-2-enoyl-ACP => NAD + 4-methyl-pentanoyl-ACP  (cytosol)
   Genes: 1293597_._4_._peg_._1327

215. 4-methyl-pentanoyl-ACP:malonyl-[acyl-carrier-protein] C-acyltransferase (decarboxylating) (rxn05413_c), EC 2.3.1.0
   Malonyl-acyl-carrierprotein- + 4-methyl-pentanoyl-ACP => CO2 + ACP + 6-methyl-3-oxo-heptanoyl-ACP  (cytosol)
   Genes: 1293597_._4_._peg_._1333 and 1293597_._4_._peg_._1337

216. 12-methyl-trans-tridec-2-enoyl-ACP:NAD+ oxidoreductase (A-specific) (rxn05449_c), EC 1.3.1.0
   NADH + H+ + 12-methyl-trans-tridec-2-enoyl-ACP => NAD + 12-methyl-tridecanoyl-ACP  (cytosol)
   Genes: 1293597_._4_._peg_._1327

217. 12-methyl-tridecanoyl-ACP:malonyl-[acyl-carrier-protein] C-acyltransferase (decarboxylating) (rxn05429_c), EC 2.3.1.0
   Malonyl-acyl-carrierprotein- + 12-methyl-tridecanoyl-ACP => CO2 + ACP + 14-methyl-3-oxo-pentadecanoyl-ACP  (cytosol)
   Genes: 1293597_._4_._peg_._1333 and 1293597_._4_._peg_._1337

218. [Protein]-L-serine epimerase (rxn06870_c), EC 5.1.1.16
   Protein serine <=> [Protein]-D-serine  (cytosol)
   Genes: 1293597_._4_._peg_._974

219. ADP:D-ribose-5-phosphate adenylyltransferase (rxn00773_c), EC 2.7.7.35
   ADP + ribose-5-phosphate <=> Phosphate + ADPribose  (cytosol)
   Genes: 1293597_._4_._peg_._950

220. isopentadecanoyl-lipoteichoic acid synthesis (n=24), linked, unsubstituted (rxn10295_c), EC 2.7.8.12
   24 CDPglycerol + Diglucosyl-1,2 diisopentadecanoylglycerol <=> 24 CMP + 24 H+ + Isopentadecanoyllipoteichoic acid (n=24), linked, unsubstituted  (cytosol)
   Genes: 1293597_._4_._peg_._1270

221. isopentadecanoyl-lipoteichoic acid synthesis (n=24), linked, glucose substituted (rxn10304_c), EC 2.4.1.52
   24 UDP-glucose + Isopentadecanoyllipoteichoic acid (n=24), linked, unsubstituted <=> 24 UDP + Isopentadecanoyllipoteichoic acid (n=24), linked, glucose substituted  (cytosol)
   Genes: 1293597_._4_._peg_._1273

222. isopentadecanoyl-lipoteichoic acid synthesis (n=24), unlinked, D-alanine substituted (rxn10322_c)
   24 ATP + 24 D-Alanine + Isopentadecanoyllipoteichoic acid (n=24), linked, unsubstituted => 24 PPi + 24 AMP + 48 H+ + Isopentadecanoyllipoteichoic acid (n=24), linked, D-alanine substituted  (cytosol)
   Genes: 1293597_._4_._peg_._1159

223. CMP-N-acetylneuraminate:alpha-N-acetylneuraminyl-2,3-beta-D-galactoside alpha-2,8-N-acetylneuraminyltransferase (rxn06728_c), EC 2.4.99.8
   CMP-N-acetylneuraminate + alpha-N-Acetylneuraminyl-2,3-beta-D-galactosyl-R <=> CMP + H+ + alpha-N-Acetylneuraminyl-2,8-alpha-N-acetylneuraminyl-2,3-beta-D- galactosyl-R  (cytosol)
   Genes: 1293597_._4_._peg_._732

224. S-Methyl-3-phospho-1-thio-D-glycerate phosphohydrolase (rxn03002_c), EC 3.1.3.14
   H2O + S-Methyl-3-phospho-1-thio-D-glycerate <=> Phosphate + H+ + S-Methyl-1-thio-D-glycerate  (cytosol)
   Genes: 1293597_._4_._peg_._1703

225. Lysolecithin 2,3-acylmutase (rxn02391_c), EC 5.4.1.1
   3-Lysolecithin <=> 2-Lysolecithin  (cytosol)
   Genes: 1293597_._4_._peg_._61

226. isopentadecanoyl-phosphatidate cytidylyltransferase (rxn10223_c), EC 2.7.7.41
   CTP + 1,2-diisopentadecanoyl-sn-glycerol 3-phosphate <=> PPi + H+ + CDP-1,2-diisopentadecanoylglycerol  (cytosol)
   Genes: 1293597_._4_._peg_._647

227. Dihydrolipoamide:NAD+ oxidoreductase (rxn01241_c), EC 1.8.1.4
   NAD + Dihydrolipoamide <=> NADH + H+ + Lipoamide  (cytosol)
   Genes: 1293597_._4_._peg_._346

228. 6-phospho-beta-D-glucosyl-(1->4)-D-glucose 6-phosphoglucohydrolase (rxn00608_c), EC 3.2.1.86
   H2O + cellobiose 6-phoshate => D-Glucose + D-glucose-6-phosphate  (cytosol)
   Genes: (1293597_._4_._peg_._1341 or 1293597_._4_._peg_._1396 or 1293597_._4_._peg_._1397 or 1293597_._4_._peg_._167 or 1293597_._4_._peg_._168 or 1293597_._4_._peg_._1861 or 1293597_._4_._peg_._799) or (1293597_._4_._peg_._1341 or 1293597_._4_._peg_._1396 or 1293597_._4_._peg_._1397 or 1293597_._4_._peg_._167 or 1293597_._4_._peg_._168 or 1293597_._4_._peg_._1861 or 1293597_._4_._peg_._799)

229. 8-methyl-trans-non-2-enoyl-ACP:NAD+ oxidoreductase (A-specific) (rxn05447_c), EC 1.3.1.0
   NADH + H+ + 8-methyl-trans-non-2-enoyl-ACP => NAD + 8-methyl-nonanoyl-ACP  (cytosol)
   Genes: 1293597_._4_._peg_._1327

230. 8-methyl-nonanoyl-ACP:malonyl-[acyl-carrier-protein] C-acyltransferase (decarboxylating) (rxn05421_c), EC 2.3.1.0
   Malonyl-acyl-carrierprotein- + 8-methyl-nonanoyl-ACP => CO2 + ACP + 10-methyl-3-oxo-undecanoyl-ACP  (cytosol)
   Genes: 1293597_._4_._peg_._1333 and 1293597_._4_._peg_._1337

231. myristoyl-lipoteichoic acid synthesis (n=24), linked, unsubstituted (rxn10290_c), EC 2.7.8.12
   24 CDPglycerol + Diglucosyl-1,2 dimyristoylglycerol <=> 24 CMP + 24 H+ + Myristoyllipoteichoic acid (n=24), linked, unsubstituted  (cytosol)
   Genes: 1293597_._4_._peg_._1270

232. myristoyl-lipoteichoic acid synthesis (n=24), unlinked, D-alanine substituted (rxn10317_c)
   24 ATP + 24 D-Alanine + Myristoyllipoteichoic acid (n=24), linked, unsubstituted => 24 PPi + 24 AMP + 50 H+ + Myristoyllipoteichoic acid (n=24), linked, D-alanine substituted  (cytosol)
   Genes: 1293597_._4_._peg_._1159

233. myristoyl-lipoteichoic acid synthesis (n=24), linked, glucose substituted (rxn10299_c), EC 2.4.1.52
   24 UDP-glucose + Myristoyllipoteichoic acid (n=24), linked, unsubstituted <=> 24 UDP + Myristoyllipoteichoic acid (n=24), linked, glucose substituted  (cytosol)
   Genes: 1293597_._4_._peg_._1273

234. Undecaprenyl-diphospho-N-acetylmuramoyl-(N-acetylglucosamine)- (rxn03409_c), EC 6.3.1.2
   ATP + NH3 + Undecaprenyl-diphospho-N-acetylmuramoyl--N-acetylglucosamine-L-ala-D-glu-meso-2-6-diaminopimeloyl-D-ala-D-ala => ADP + Phosphate + H+ + Undecaprenyl-diphospho-N-acetylmuramoyl-(N-acetylglucosamine)-L-alanyl-D-glutaminyl-meso-2,6-diaminopimeloyl-D-alanyl-D-alanine  (cytosol)
   Genes: 1293597_._4_._peg_._470

235. CDP-glycerol:poly(glycerophosphate) glycerophosphotransferase (rxn10192_c), EC 2.7.8.12
   45 CDPglycerol + N-Acetyl-beta-D-mannosaminyl-1,4-N-acetyl-D- glucosaminyldiphosphoundecaprenol <=> 45 CMP + 45 H+ + Prenol-45n teichoic acid  (cytosol)
   Genes: 1293597_._4_._peg_._1270 and 1293597_._4_._peg_._1270

236. Poly(glycerol-phosphate) alpha-glucosyltransferase (rxn10193_c), EC 2.4.1.52
   45 UDP-glucose + Prenol-45n teichoic acid <=> 45 UDP + Prenol-45n teichoic acid-glucose substituted  (cytosol)
   Genes: 1293597_._4_._peg_._1273

237. D-alanine-poly(phosphoribitol) ligase (rxn10191_c), EC 6.1.1.13
   45 ATP + 45 D-Alanine + Prenol-45n teichoic acid => 45 PPi + 45 AMP + 90 H+ + Prenol-45n teichoic acid-alanine substituted  (cytosol)
   Genes: 1293597_._4_._peg_._1156 and 1293597_._4_._peg_._1157 and 1293597_._4_._peg_._1159

238. adenylate kinase (Inorganic triphosphate) (rxn10052_c)
   AMP + Triphosphate <=> ADP + PPi  (cytosol)
   Genes: 1293597_._4_._peg_._836

239. rxn04133 (rxn04133_c)
   H2O + 5-Hydroxyisourate => CO2 + H+ + Allantoin  (cytosol)

240. palmitoyl-lipoteichoic acid synthesis (n=24), linked, unsubstituted (rxn10289_c), EC 2.7.8.12
   24 CDPglycerol + Diglucosyl-1,2 dipalmitoylglycerol <=> 24 CMP + 24 H+ + Palmitoyllipoteichoic acid (n=24), linked, unsubstituted  (cytosol)
   Genes: 1293597_._4_._peg_._1270

241. palmitoyl-lipoteichoic acid synthesis (n=24), linked, glucose substituted (rxn10298_c), EC 2.4.1.52
   24 UDP-glucose + Palmitoyllipoteichoic acid (n=24), linked, unsubstituted <=> 24 UDP + Palmitoyllipoteichoic acid (n=24), linked, glucose substituted  (cytosol)
   Genes: 1293597_._4_._peg_._1273

242. palmitoyl-lipoteichoic acid synthesis (n=24), unlinked, D-alanine substituted (rxn10316_c)
   24 ATP + 24 D-Alanine + Palmitoyllipoteichoic acid (n=24), linked, unsubstituted => 24 PPi + 24 AMP + 48 H+ + Palmitoyllipoteichoic acid (n=24), linked, D-alanine substituted  (cytosol)
   Genes: 1293597_._4_._peg_._1159

243. hydrogen peroxide reductase (thioredoxin) (rxn09296_c), EC 1.11.1.-
   H2O2 + trdrd => 2 H2O + trdox  (cytosol)
   Genes: Thioredoxin

244. Cystathionine L-homocysteine-lyase (deaminating) (rxn00950_c), EC 4.4.1.8
   H2O + Cystathionine => NH3 + Pyruvate + Homocysteine  (cytosol)
   Genes: 1293597_._4_._peg_._719

245. trans-Octodec-2-enoyl-ACP:NAD+ oxidoreductase (A-specific) (rxn05464_c), EC 1.3.1.0
   NADH + H+ + trans-Octodec-2-enoyl-ACP => NAD + Octodecanoyl-ACP  (cytosol)
   Genes: 1293597_._4_._peg_._1327

246. rxn06759 (rxn06759_c), EC 2.4.99.8
   CMP-N-acetylneuraminate + GM1 <=> CMP + H+ + GD1b  (cytosol)
   Genes: 1293597_._4_._peg_._732

247. CDP-diacylglycerol synthetase (n-C14:0) (rxn08307_c), EC 2.7.7.41
   CTP + 1,2-ditetradecanoyl-sn-glycerol 3-phosphate <=> PPi + H+ + CDP-1,2-ditetradecanoylglycerol  (cytosol)
   Genes: 1293597_._4_._peg_._647

248. S-Alkyl-L-cysteine S-oxide alkyl-sulfenate-lyase (rxn06517_c), EC 4.4.1.4
   S-Alkyl-L-cysteine S-oxide <=> Dehydroalanine + Alkyl sulfenate  (cytosol)
   Genes: 1293597_._4_._peg_._719

249. 2-dehydropantoate formaldehyde-lyase (3-methyl-2-oxobutanoate-forming) (rxn00905_c), EC 2.1.2.11, 4.1.2.12
   2-Dehydropantoate <=> Formaldehyde + 3-Methyl-2-oxobutanoate  (cytosol)
   Genes: 1293597_._4_._peg_._712

250. formaldehyde:NAD+ oxidoreductase (mycothiol-formylating) (rxn03618_c), EC 1.2.1.-, 1.2.1.66
   NAD + Formaldehyde + Mycothiol <=> NADH + H+ + S-Formylmycothiol  (cytosol)
   Genes: 1293597_._4_._peg_._655

251. TECA4S (rxn10197_c)
   H2O + 30 UDP-glucose + 30 UDP-N-acetyl-D-galactosamine => 30 UDP + 30 H+ + 30 UMP + tcam  (cytosol)

252. 2-octaprenylphenol hydroxylase (rxn12225_c)
   O2 + 2 2-Octaprenylphenol => 2 2-Octaprenyl-6-hydroxyphenol  (cytosol)

253. Adenosine 3',5'-bisphosphate 3'-phosphohydrolase (rxn00137_c), EC 3.1.3.7
   H2O + Adenosine 3-5-bisphosphate => Phosphate + AMP  (cytosol)

254. Lysophospholipase L2 (2-acylglycerophosphoethanolamine, n-C18:0) (rxn08843_c), EC 3.1.1.5
   H+ + Glycerophosphoethanolamine + ocdca => H2O + 2-Acyl-sn-glycero-3-phosphoethanolamine (n-C18:0)  (cytosol)

255. Phospholipase A1 (phosphatidylethanolamine, n-C18:0) (periplasm) (rxn09135_c), EC 3.1.1.32
   H+ + ocdca + 2-Acyl-sn-glycero-3-phosphoethanolamine (n-C18:0) => H2O + phosphatidylethanolamine dioctadecanoyl  (cytosol)

256. cob(II)yrinic acid a,c-diamide reductase (rxn10482_c)
   NAD + H+ + 2 Cob(I)yrinate diamide => NADH + 2 Cob(II)yrinate diamide  (cytosol)

257. Lysophospholipase L1 (2-acylglycerophosphoglycerol, n-C18:0) (periplasm) (rxn08815_c), EC 3.1.1.5
   H+ + ocdca + Glycerophosphoglycerol => H2O + 1-Acyl-sn-glycero-3-phosphoglycerol octadecanoyl  (cytosol)

258. Phospholipase A2 (phosphatidylglycerol, n-C18:0) (periplasm) (rxn09163_c), EC 3.1.1.4
   H+ + ocdca + 1-Acyl-sn-glycero-3-phosphoglycerol octadecanoyl => H2O + Phosphatidylglycerol dioctadecanoyl  (cytosol)

259. stearoyl-cardiolipin synthase (rxn10336_c)
   2 Phosphatidylglycerol dioctadecanoyl => Glycerol + Stearoylcardiolipin (B. subtilis)  (cytosol)

260. trans-hexaprenyltranstransferase (rxn03891_c), EC 2.5.1.-, 2.5.1.30
   Isopentenyldiphosphate + all-trans-Hexaprenyl diphosphate => PPi + H+ + all-trans-Heptaprenyl diphosphate  (cytosol)

261. rxn12008 (rxn12008_c), EC 2.5.1.-
   Isopentenyldiphosphate + all-trans-Heptaprenyl diphosphate => PPi + H+ + Farnesylfarnesylgeraniol  (cytosol)

262. 2-octaprenyl-6-methoxyphenol hydroxylase (rxn12224_c)
   O2 + 2-Octaprenyl-6-methoxyphenol => H2O + 2-Octaprenyl-6-methoxy-1,4-benzoquinone  (cytosol)

263. biotin-carboxyl-carrier-protein:carbon-dioxide ligase (ADP-forming) (rxn06672_c), EC 6.3.4.14
   ATP + H2CO3 + Holo-[carboxylase] <=> ADP + Phosphate + H+ + Carboxybiotin-carboxyl-carrier protein  (cytosol)
   Genes: 1293597_._4_._peg_._1330 and 1293597_._4_._peg_._1332

264. Acetyl-CoA:carbon-dioxide ligase (ADP-forming) (rxn06673_c), EC 6.4.1.2
   Acetyl-CoA + Carboxybiotin-carboxyl-carrier protein => Malonyl-CoA + Holo-[carboxylase]  (cytosol)
   Genes: 1293597_._4_._peg_._1328 and 1293597_._4_._peg_._1329

265. glycogen synthase (ADPGlc) (rxn08615_c), EC 2.4.1.21
   ADPglucose + glycogen(n-1) <=> ADP + Glycogen  (cytosol)
   Genes: 1293597_._4_._peg_._930

266. 1,4-alpha-glucan-branching enzyme (rxn05740_c)
   Phosphate + Glycogen <=> Glucose-1-phosphate + glycogen(n-1)  (cytosol)
   Genes: 1293597_._4_._peg_._931

267. L-Lactate dehydrogenase (menaquinone) (rxn08793_c), EC 1.1.2.3
   L-Lactate + Menaquinone 8 => Pyruvate + Menaquinol 8  (cytosol)
   Genes: 1293597_._4_._peg_._1037 or 1293597_._4_._peg_._1425

268. Cobalt-precorrin-2 C(20)-methyltransferase (rxn04046_c), EC 2.1.1.151
   S-Adenosyl-homocysteine + Cobalt-precorrin 3 => S-Adenosyl-L-methionine + 2 H+ + Cobalt-precorrin 2  (cytosol)

269. S-adenosylmethione:2-demethylmenaquinone methyltransferase (rxn10094_c)
   S-Adenosyl-L-methionine + 2-Demethylmenaquinone 8 => S-Adenosyl-homocysteine + H+ + Menaquinone 8  (cytosol)

270. S-adenosylmethione:2-demthylmenaquinone methyltransferase (menaquinone 7) (rxn13661_c)
   S-Adenosyl-homocysteine + H+ + Menaquinone 7 => S-Adenosyl-L-methionine + 2dmmq7  (cytosol)

271. 1,4-dihydroxy-2-naphthoate octaprenyltransferase (rxn05267_c)
   NADH + CO2 + PPi + H+ + 2dmmq7 => NAD + 1-4-Dihydroxy-2-naphthoate + all-trans-Heptaprenyl diphosphate  (cytosol)

272. precorrin-5 C1-methyltransferase (rxn04049_c), EC 2.1.1.-
   S-Adenosyl-homocysteine + H+ + Acetaldehyde + Cobalt-precorrin 6 => H2O + S-Adenosyl-L-methionine + Cobalt-precorrin 5  (cytosol)

273. precorrin-6Y C5,15-methyltransferase (decarboxylating) (rxn04051_c), EC 2.1.1.132
   CO2 + 2 S-Adenosyl-homocysteine + H+ + Cobalt-precorrin 8 => 2 S-Adenosyl-L-methionine + Cobalt-precorrin 6B  (cytosol)